model (SysBioChalmers/EnzymeConstrained_humanModels): Arginine and proline metabolism
Organism: Homo sapiens
58 reactions and 39 genes.

1. HMR_3816, EC 3.5.3.1
   arginine + H2O -> ornithine + urea  (cytosol)
   Genes: ARG2
   Evidence: PMID 12055339, 3583682, 743206, 9144563

2. HMR_4212, EC 4.1.1.17
   H+ + ornithine -> CO2 + putrescine  (cytosol)
   Genes: ODC1
   Evidence: PMID 10623504, 15670771, 6853503, 8608396

3. HMR_4075, EC 2.5.1.16
   putrescine + S-adenosylmethioninamine -> 5-methylthioadenosine + H+ + spermidine  (cytosol)
   Genes: SRM
   Evidence: PMID 2730590, 3109311

4. HMR_5384, EC 2.4.2.28
   5-methylthioadenosine + Pi -> adenine + methylthioribose-1p  (cytosol)
   Genes: MTAP
   Evidence: PMID 1903946, 415762, 5378381, 7732755

5. HMR_4077, EC 2.5.1.16, 2.5.1.22
   S-adenosylmethioninamine + spermidine -> 5-methylthioadenosine + H+ + spermine  (cytosol)
   Genes: SMS or SRM
   Evidence: PMID 2730590, 3109311

6. HMR_6929, EC 2.3.1.57
   CoA + H+ + N1-acetylspermine <-> acetyl-CoA + spermine  (cytosol)
   Genes: SAT1 or SAT2
   Evidence: PMID 10978316

7. HMR_6938, EC 2.3.1.57
   CoA + H+ + N1-acetylspermidine <-> acetyl-CoA + spermidine  (cytosol)
   Genes: SAT1 or SAT2
   Evidence: PMID 10978316

8. HMR_6956
   CoA + H+ + N1,N12-diacetylspermine <-> acetyl-CoA + N1-acetylspermine  (cytosol)

9. HMR_8603, EC 2.3.1.57
   acetyl-CoA + putrescine -> CoA + H+ + N-acetylputrescine  (cytosol)
   Genes: SAT1 or SAT2

10. HMR_8604, EC 1.4.3.4
   H2O + N-acetylputrescine + O2 -> H+ + H2O2 + N4-acetylaminobutanal + NH3  (cytosol)
   Genes: AOC1

11. HMR_8605, EC 1.2.1.3
   H2O + N4-acetylaminobutanal + NAD+ -> 4-acetamidobutanoate + 2 H+ + NADH  (cytosol)
   Genes: ALDH3A2 or ALDH2 or ALDH1B1 or ALDH9A1 or ALDH7A1

12. HMR_6958, EC 1.5.3.13, 1.5.3.16
   H2O + N1-acetylspermine + O2 -> acetamidopropanal + H2O2 + spermidine  (cytosol)
   Genes: SMOX or PAOX
   Evidence: PMID 11454677, 9359869

13. HMR_6965, EC 2.5.1.46
   dehydrospermidine + H+ + NADH <-> NAD+ + spermidine  (cytosol)
   Genes: DHPS
   Evidence: PMID 9188485

14. HMR_8425, EC 3.5.1.14
   H2O + N-acetylornithine <-> acetate + ornithine  (cytosol)
   Genes: ACY1

15. HMR_3819, EC 1.5.1.12
   1-pyrroline-5-carboxylate + H+ + H2O <-> L-glutamate 5-semialdehyde  (cytosol)
   Genes: ALDH4A1

16. HMR_3820, EC 1.5.1.12
   1-pyrroline-5-carboxylate + H+ + H2O <-> L-glutamate 5-semialdehyde  (mitochondria)
   Genes: ALDH4A1
   Evidence: PMID 1286669, 2211729, 8621661

17. HMR_3806, EC 1.5.1.12
   glutamate + 2 H+ + NADH <-> H2O + L-glutamate 5-semialdehyde + NAD+  (mitochondria)
   Genes: ALDH4A1
   Evidence: PMID 1286669, 2211729

18. HMR_3807, EC 2.6.1.13
   AKG + ornithine <-> glutamate + L-glutamate 5-semialdehyde  (mitochondria)
   Genes: OAT
   Evidence: PMID 11465067, 3816496, 6819292

19. HMR_3895, EC 2.7.2.11
   ATP + glutamate -> ADP + glutamyl-5-phosphate  (mitochondria)
   Genes: ALDH18A1
   Evidence: PMID 10736367, 8761662

20. HMR_3897, EC 1.2.1.41
   glutamyl-5-phosphate + H+ + NADPH -> L-glutamate 5-semialdehyde + NADP+ + Pi  (mitochondria)
   Genes: ALDH18A1
   Evidence: PMID 10736367, 8761662

21. HMR_8416
   acetyl-CoA + glutamate -> CoA + H+ + N-acetyl-L-glutamate  (mitochondria)
   Genes: NAGS

22. HMR_3833, EC 1.5.1.2
   1-pyrroline-5-carboxylate + 2 H+ + NADPH -> NADP+ + proline  (cytosol)
   Genes: PYCR3 or PYCR2 or PYCR1
   Evidence: PMID 12514185, 2722838, 3768405, 6250440

23. HMR_4776, EC 1.14.11.2
   AKG + O2 + proline -> CO2 + succinate + trans-4-hydroxy-L-proline  (cytosol)
   Genes: P4HA2 or P4HA1 or P4HA3

24. HMR_4778, EC 1.5.1.2
   NAD+ + trans-4-hydroxy-L-proline -> 2 H+ + L-1-pyrroline-3-hydroxy-5-carboxylate + NADH  (cytosol)
   Genes: PYCR3 or PYCR2 or PYCR1
   Evidence: PMID 12514185, 3768405, 6250440, 675382

25. HMR_4780, EC 1.5.1.2
   NADP+ + trans-4-hydroxy-L-proline -> 2 H+ + L-1-pyrroline-3-hydroxy-5-carboxylate + NADPH  (cytosol)
   Genes: PYCR3 or PYCR2 or PYCR1
   Evidence: PMID 12514185, 3768405, 6250440, 675382

26. HMR_3835, EC 1.5.1.2
   1-pyrroline-5-carboxylate + 2 H+ + NADH -> NAD+ + proline  (cytosol)
   Genes: PYCR3 or PYCR2 or PYCR1
   Evidence: PMID 12376638, 12514185, 16730026, 3768405, 6250440, 9003320

27. HMR_3837, EC 1.5.1.2
   1-pyrroline-5-carboxylate + 2 H+ + NADH -> NAD+ + proline  (mitochondria)
   Genes: PYCR3 or PYCR2 or PYCR1

28. L-Proline, 2-Oxoglutarate:Oxygen Oxidoreductase (4-Hydroxylating), EC 1.14.11.2
   AKG + O2 + proline -> CO2 + succinate + trans-4-hydroxy-L-proline  (mitochondria)
   Genes: P4HA2 or P4HA1 or P4HA3

29. HMR_4779, EC 1.5.1.2
   NAD+ + trans-4-hydroxy-L-proline -> 2 H+ + L-1-pyrroline-3-hydroxy-5-carboxylate + NADH  (mitochondria)
   Genes: PYCR3 or PYCR2 or PYCR1
   Evidence: PMID 12514185, 3768405, 6250440, 675382

30. HMR_4784, EC 1.5.1.12
   2 H2O + L-1-pyrroline-3-hydroxy-5-carboxylate + NAD+ -> H+ + L-erythro-4-hydroxyglutamate + NADH  (mitochondria)
   Genes: ALDH4A1
   Evidence: PMID 1286669, 15535970, 2211729

31. HMR_4786, EC 2.6.1.1, 2.6.1.23
   AKG + L-erythro-4-hydroxyglutamate -> 4-hydroxy-2-oxoglutarate + glutamate  (mitochondria)
   Genes: GOT1 or GOT2

32. HMR_4787, EC 4.1.3.16
   4-hydroxy-2-oxoglutarate -> glyoxalate + pyruvate  (mitochondria)
   Genes: HOGA1

33. HMR_8097, EC 1.5.1.12
   2 H+ + L-erythro-4-hydroxyglutamate + NADH <-> H2O + L-4-hydroxyglutamate semialdehyde + NAD+  (mitochondria)
   Genes: ALDH4A1

34. HMR_8096, EC 1.5.1.12
   H+ + H2O + L-1-pyrroline-3-hydroxy-5-carboxylate <-> L-4-hydroxyglutamate semialdehyde  (mitochondria)
   Genes: ALDH4A1

35. HMR_8098, EC 2.6.1.21
   L-erythro-4-hydroxyglutamate + OAA -> 4-hydroxy-2-oxoglutarate + aspartate  (mitochondria)
   Genes: GOT2

36. HMR_4785, EC 1.5.1.12
   2 H2O + L-1-pyrroline-3-hydroxy-5-carboxylate + NADP+ -> H+ + L-erythro-4-hydroxyglutamate + NADPH  (mitochondria)
   Genes: ALDH4A1
   Evidence: PMID 1286669, 2211729

37. HMR_4781, EC 1.5.1.2
   NADP+ + trans-4-hydroxy-L-proline -> 2 H+ + L-1-pyrroline-3-hydroxy-5-carboxylate + NADPH  (mitochondria)
   Genes: PYCR3 or PYCR2 or PYCR1
   Evidence: PMID 12514185, 3768405, 6250440, 675382

38. HMR_3956, EC 4.2.1.1
   CO2 + H2O -> H+ + HCO3-  (mitochondria)
   Genes: CA5B

39. HMR_4073, EC 4.1.1.50
   H+ + SAM -> CO2 + S-adenosylmethioninamine  (cytosol)
   Genes: AMD1
   Evidence: PMID 1764068

40. HMR_4191, EC 4.1.1.19
   arginine + H+ -> agmatine + CO2  (mitochondria)
   Genes: AZIN2
   Evidence: PMID 10800966, 14738999

41. HMR_4424, EC 3.5.3.11
   agmatine + H2O -> putrescine + urea  (mitochondria)
   Genes: AGMAT
   Evidence: PMID 11804860, 14648699

42. L-Ornithine Carboxy-Lyase (Putrescine-Forming), EC 4.1.1.17
   H+ + ornithine -> CO2 + putrescine  (extracellular)
   Genes: ODC1
   Evidence: PMID 10623504, 15670771, 6853503, 8608396

43. HMR_4583, EC 2.1.1.2
   creatine + H+ + SAH <-> guanidinoacetate + SAM  (cytosol)
   Genes: GAMT
   Evidence: PMID 11165387, 12969151, 13192118, 15465786, 8547310

44. HMR_6957
   CoA + H+ + N1,N12-diacetylspermine <-> acetyl-CoA + N1-acetylspermine  (peroxisome)

45. HMR_6930, EC 2.3.1.57
   CoA + H+ + N1-acetylspermine <-> acetyl-CoA + spermine  (peroxisome)
   Genes: SAT1 or SAT2
   Evidence: PMID 10978316

46. HMR_6939, EC 2.3.1.57
   CoA + H+ + N1-acetylspermidine <-> acetyl-CoA + spermidine  (peroxisome)
   Genes: SAT1 or SAT2
   Evidence: PMID 10978316

47. HMR_6959, EC 1.5.3.13, 1.5.3.16
   H2O + N1-acetylspermine + O2 -> acetamidopropanal + H2O2 + spermidine  (peroxisome)
   Genes: SMOX or PAOX
   Evidence: PMID 11454677, 9359869

48. HMR_6963, EC 1.5.3.13, 1.5.3.16
   H2O + N1,N12-diacetylspermine + O2 -> acetamidopropanal + H2O2 + N1-acetylspermidine  (cytosol)
   Genes: SMOX or PAOX
   Evidence: PMID 11454677, 9359869

49. HMR_6961, EC 1.5.3.13, 1.5.3.16
   H2O + N1-acetylspermidine + O2 -> acetamidopropanal + H2O2 + putrescine  (cytosol)
   Genes: SMOX or PAOX
   Evidence: PMID 11454677, 9359869

50. HMR_6964, EC 1.5.3.13, 1.5.3.16
   H2O + N1,N12-diacetylspermine + O2 -> acetamidopropanal + H2O2 + N1-acetylspermidine  (peroxisome)
   Genes: SMOX or PAOX
   Evidence: PMID 11454677, 9359869

51. HMR_6966, EC 2.5.1.46
   1,3-diaminopropane + 1-pyrroline <-> dehydrospermidine  (cytosol)
   Genes: DHPS
   Evidence: PMID 9188485

52. HMR_8426, EC 3.5.3.1
   arginine + H2O -> ornithine + urea  (mitochondria)
   Genes: ARG2

53. HMR_8427, EC 2.7.3.2
   ADP + creatine-phosphate + H+ <-> ATP + creatine  (mitochondria)
   Genes: CKB

54. HMR_8432, EC 1.5.8.3
   FAD + sarcosine + THF -> 5,10-methylene-THF + FADH2 + glycine  (mitochondria)
   Genes: SARDH

55. HMR_8609, EC 1.5.1.2
   1-pyrroline-5-carboxylate + 2 H+ + NADPH -> NADP+ + proline  (mitochondria)
   Genes: PYCR3 or PYCR2 or PYCR1

56. HMR_8607
   4-methylthio-2-oxobutanoic acid + glutamine + 2 H+ -> glutamate + methionine  (cytosol)

57. HMR_4606, EC 6.3.2.11
   4-aminobutyrate + ATP + histidine -> AMP + 2 H+ + homocarnosine + PPi  (cytosol)
   Genes: CARNS1
   Evidence: PMID 448355, 487087

58. HMR_4607, EC 3.4.13.18, 3.4.13.20
   H+ + H2O + homocarnosine -> 4-aminobutyrate + histidine  (cytosol)
   Genes: CNDP2
   Evidence: PMID 2334521, 4026801